Two-component system - Mannheimia varigena USDA-ARS-USMARC-1296
KEGG pathway mvi02020
Organism: Mannheimia varigena USDA-ARS-USMARC-1296 (Prokaryotes > Bacteria > other Gammaproteobacteria > Mannheimia)
Derived from the reference map by orthology, which does not show that the pathway is active here.
Class: Environmental Information Processing > Signal transduction

Interactions and regulation (reference wiring, genes placed by orthology)
* Key: -> activation, -| inhibition, => induced expression, =| repressed expression, --- binding, -+- dissociation, ..> indirect effect, -/- lost interaction, ... state change.
* Orthophosphate is linked to X808_8350 [phoR] (relation type not given)
* X808_8350 [phoR] -> X808_8340 [phoB] (phosphorylation)
* X808_8340 [phoB] => X808_19670 [ALP]
* Nitrate/Nitrite is linked to X808_11940 [narQ] (relation type not given)
* X808_11940 [narQ] -> X808_3560 [narP] (phosphorylation)
* X808_10850 [cpxA] -> X808_10840 [cpxR] (phosphorylation)
* Ubiquinone/Menaquinone/2-Demethylmenaquinone -| X808_13510 [arcB]
* X808_13510 [arcB] -> X808_3240 [arcA] (phosphorylation)
* X808_9810 [glnD] -> X808_20030 [glnB]
* Tetrathionate is linked to X808_9530 [ttrS] (relation type not given)
* X808_9530 [ttrS] -> X808_9540 [ttrR] (phosphorylation)
* X808_9540 [ttrR] => X808_9490 [ttrA]; X808_9510 [ttrB]; X808_9500 [ttrC]

Genes
* X808_8350: Phosphate regulon sensor protein phoR [K07636; EC 2.7.13.3]
* X808_8340: Phosphate regulon transcriptional regulatory protein phoB [K07657]
* X808_19670: Alkaline phosphatase [K01077; EC 3.1.3.1]
* X808_8300: ABC-type phosphate transport system substrate-binding protein [K02040]
* X808_10850: Sensor kinase [K07640; EC 2.7.13.3]
* X808_10840: Two component system response regulatory protein [K07662]
* X808_2340: reductase [K03532]
* X808_2350: Trimethylamine-N-oxide reductase [K07811; EC 1.7.2.3]
* X808_2360: TorA chaperone [K03533]
* X808_13510: Aerobic respiration control sensor protein ArcB [K07648; EC 2.7.13.3]
* X808_3240: Aerobic respiration control protein ArcA [K07773]
* X808_16740: Chromosomal replication initiator protein DnaA [K02313]
* X808_18540: Anaerobic C4-dicarboxylate transporter [K07792]
* X808_1400: Anaerobic C4-dicarboxylate transporter DcuB [K07792]
* X808_11940: Nitrate/nitrite sensor protein NarQ [K07674; EC 2.7.13.3]
* X808_3560: Nitrate/nitrite response regulator protein [K07685]
* X808_690: reductase [K00244; EC 1.3.5.1]
* X808_700: reductase [K00245; EC 1.3.5.1]
* X808_710: reductase [K00246]
* X808_720: reductase [K00247]
* X808_9810: [Protein-PII] uridylyltransferase [K00990; EC 2.7.7.59]
* X808_20030: Nitrogen regulatory protein P-II [K04751]
* X808_19390: Glutamine synthetase [K01915; EC 6.3.1.2]
* X808_7010: Acetate CoA-transferase subunit alpha [K01034; EC 2.8.3.8, 2.8.3.9]
* X808_7000: Acetate CoA-transferase subunit beta [K01035; EC 2.8.3.8, 2.8.3.9]
* X808_6990: Short-chain fatty acids transporter [K02106]
* X808_6980: Acetyl-CoA acetyltransferase [K00626; EC 2.3.1.9]
* X808_1950: C4-dicarboxylate-binding periplasmic protein [K11688]
* X808_1940: Tripartite ATP-independent periplasmic transporter, DctQ component [K11689]
* X808_1930: TRAP-type C4-dicarboxylate transport system, large permease component [K11690]
* X808_9530: TtrS [K13040; EC 2.7.13.3]
* X808_9540: reductase [K13041]
* X808_9490: Molybdopterin oxidoreductase [K08357]
* X808_9510: reductase [K08358]
* X808_9500: reductase [K08359]
* X808_2110: Crp protein [K10914]
* X808_14630: Cytochrome d ubiquinol oxidase subunit 1 [K00425; EC 7.1.1.7]
* X808_14620: Cytochrome d ubiquinol oxidase, subunit II [K00426; EC 7.1.1.7]
* X808_19420: UDP-N-acetyl-D-mannosamine dehydrogenase [K02472; EC 1.1.1.336]
